Path2Models BMID000000142778: Starch and sucrose metabolism
Organism: Chlamydia psittaci 84/55
8 reactions and 7 genes.
The model assigns no subsystems; reactions are grouped by the KEGG pathway of their KEGG reaction, so a group may be only a fragment of its pathway. Arrows are two-way because the pipeline did not curate directions.

1. alpha-D-Glucose 6-phosphate ketol-isomerase (MNXR35757_i), EC 5.3.1.9
   beta-D-fructofuranose 6-phosphate(2-) <-> alpha-D-glucose 6-phosphate(2-)  (intracellular)
   Genes: B595_0843

2. ATP:alpha-D-glucose-1-phosphate adenylyltransferase (MNXR33815_i), EC 2.7.7.27
   H(+) + ATP + alpha-D-glucose 1-phosphate(2-) <-> diphosphate(3-) + ADP-D-glucose  (intracellular)
   Genes: B595_0153

3. ADP-glucose:1,4-alpha-D-glucan 4-alpha-D-glucosyltransferase (MNXR59368_i), EC 2.4.1.21
   linear maltodextrin + ADP <-> ADP-D-glucose + linear maltodextrin  (intracellular)
   Genes: B595_0941

4. 1,4-alpha-D-Glucan:1,4-alpha-D-glucan 6-alpha-D-(1,4-alpha-D-glucano)-transferase (MNXR59322_i), EC 2.4.1.18
   linear maltodextrin <-> starch  (intracellular)
   Genes: B595_0304

5. 1,4-alpha-D-Glucan:orthophosphate alpha-D-glucosyltransferase (MNXR59323_i), EC 2.4.1.1
   linear maltodextrin + alpha-D-glucose 1-phosphate(2-) <-> starch + phosphate  (intracellular)
   Genes: B595_0552

6. R09995 (MNXR61295_i)
   alpha,alpha-trehalose <-> starch  (intracellular)
   Genes: B595_0471

7. 1,4-alpha-D-Glucan:1,4-alpha-D-glucan 4-alpha-D-glycosyltransferase (MNXR59801_i), EC 2.4.1.25
   maltose <-> D-glucopyranose + linear maltodextrin  (intracellular)
   Genes: B595_0530

8. maltose glucohydrolase (MNXR14508_i), EC 3.2.1.20
   maltose + H2O <-> 2 alpha-D-glucose  (intracellular)
   Genes: B595_0530